A KEGG organism pathway
Organism: Citrobacter sp. LUTT5 (Prokaryotes > Bacteria > Enterobacteria > Citrobacter)
Genes are placed on KEGG's reference pathway by orthology. The organism may not use every step.
Only part of this genome's gene assignments is listed here.

[Genes]
- rpoA (GUC46_02030): DNA-directed RNA polymerase subunit alpha [K03040; EC 2.7.7.6]
- rpoB (GUC46_22600): DNA-directed RNA polymerase subunit beta [K03043; EC 2.7.7.6]
- rpoC (GUC46_22595): DNA-directed RNA polymerase subunit beta' [K03046; EC 2.7.7.6]
- rpoZ (GUC46_00430): DNA-directed RNA polymerase subunit omega [K03060; EC 2.7.7.6]

This pathway is RNA polymerase - Citrobacter sp. LUTT5.
KEGG pathway citr03020
Class: Genetic Information Processing > Transcription
